Taurine and hypotaurine metabolism in Geobacter lovleyi (strain ATCC BAA-1151 / DSM 17278 / SZ)
Subsystem of Path2Models BMID000000140747, a genome-scale metabolic model of Geobacter lovleyi (strain ATCC BAA-1151 / DSM 17278 / SZ). It holds 6 reactions and 12 genes.
The model assigns no subsystems; reactions are grouped by the KEGG pathway of their KEGG reaction, so a group may be only a fragment of its pathway. Arrows are two-way because the pipeline did not curate directions.

1. L-Alanine:NAD+ oxidoreductase (deaminating), EC 1.4.1.1
   H2O + L-alanine zwitterion + NAD(+) <-> H(+) + NADH(2-) + NH4(+) + pyruvate  (intracellular)
   Genes: Glov_3004 or MetaCyc_GH32_3049_MONOMER

2. L-glutamate:NAD+ oxidoreductase (deaminating), EC 1.4.1.2, 1.4.1.3, 1.4.1.4
   H2O + NAD(+) + L-glutamate <-> H(+) + NADH(2-) + NH4(+) + 2-oxoglutarate  (intracellular)
   Genes: Glov_0691 or Glov_0573 or Glov_1768 or Glov_2600 or Glov_3015

3. acetyl-CoA:phosphate acetyltransferase, EC 2.3.1.8
   CoA + acetyl phosphate(2-) <-> acetyl-CoA(4-) + phosphate  (intracellular)
   Genes: Glov_1210 or MetaCyc_GH32_1222_MONOMER

4. 3-Sulfo-L-alanine carboxy-lyase (taurine-forming), EC 4.1.1.-, 4.1.1.15, 4.1.1.29
   H(+) + L-cysteate(1-) <-> CO(2) + taurine  (intracellular)
   Genes: Glov_0959

5. 3-Sulfino-L-alanine carboxy-lyase, EC 4.1.1.15, 4.1.1.29
   H(+) + 3-sulfino-L-alanine <-> CO(2) + hypotaurine zwitterion  (intracellular)
   Genes: Glov_0959

6. ATP:acetate phosphotransferase, EC 2.7.2.1, 2.7.2.15
   acetyl phosphate(2-) + ADP <-> acetate + ATP  (intracellular)
   Genes: Glov_1754 or MetaCyc_GH32_1780_MONOMER

Genes: Glov_3004, MetaCyc_GH32_3049_MONOMER, Glov_0691, Glov_0573, Glov_1768, Glov_2600, Glov_3015, Glov_1210, MetaCyc_GH32_1222_MONOMER, Glov_0959, Glov_1754, MetaCyc_GH32_1780_MONOMER